A KEGG organism pathway
Organism: Methanosarcina hadiensis (Prokaryotes > Archaea > Methanobacteriota > Methanosarcina)
Genes are placed on KEGG's reference pathway by orthology. The organism may not use every step.
Only part of this genome's gene assignments is listed here.

[Reaction sequence 1 (genes listed for only part of it)]
Step 1: D-Glucose 1-phosphate => dTDP-glucose. Reaction R02328.
Step 2: dTDP-glucose => dTDP-4-oxo-6-deoxy-D-glucose. Reaction R06513.
Step 3: dTDP-4-oxo-6-deoxy-D-glucose <=> dTDP-4-dehydro-beta-L-rhamnose (R06514, EC 5.1.3.13). Catalysed by dTDP-4-dehydrorhamnose 3,5-epimerase: rfbC (RSJ42_12325).
Step 4: dTDP-4-dehydro-beta-L-rhamnose => dTDP-L-rhamnose. dTDP-L-rhamnose + NADP+ <=> dTDP-4-dehydro-beta-L-rhamnose + NADPH + H+ (R02777, EC 1.1.1.133). Catalysed by dTDP-4-dehydrorhamnose reductase: rfbD (RSJ42_12315).

[Reaction sequence 2 (genes listed for only part of it)]
Step 1: D-Fructose 6-phosphate => D-Glucosamine 6-phosphate. L-Glutamine + D-Fructose 6-phosphate <=> L-Glutamate + D-Glucosamine 6-phosphate (R00768, EC 2.6.1.16). Catalysed by glutamine---fructose-6-phosphate transaminase (isomerizing): glmS (RSJ42_10540).
Step 2: D-Glucosamine 6-phosphate => alpha-D-Glucosamine 1-phosphate. alpha-D-Glucosamine 1-phosphate <=> D-Glucosamine 6-phosphate (R02060, EC 5.4.2.10). Catalysed by phosphoglucosamine mutase: glmM (RSJ42_10545).
Step 3: alpha-D-Glucosamine 1-phosphate => N-Acetyl-alpha-D-glucosamine 1-phosphate. Reaction R05332.
Step 4: N-Acetyl-alpha-D-glucosamine 1-phosphate => UDP-N-acetyl-alpha-D-glucosamine. Reaction R00416.

[Reaction sequence 3 (genes listed for only part of it)]
Step 1: D-Fructose 6-phosphate <=> D-Mannose 6-phosphate. Reaction R00772.
Step 2: D-Mannose 6-phosphate <=> D-Mannose 1-phosphate (R01818, EC 5.4.2.8). Catalysed by phosphomannomutase / phosphoglucomutase: glmM (RSJ42_17095).
Step 3: D-Mannose 1-phosphate => GDP-mannose. GTP + D-Mannose 1-phosphate <=> Diphosphate + GDP-mannose (R00885, EC 2.7.7.13). Catalysed by mannose-1-phosphate guanylyltransferase: RSJ42_10895.

[Further reactions]
- GDP-mannose => GDP-4-dehydro-6-deoxy-D-mannose. GDP-mannose <=> GDP-4-dehydro-6-deoxy-D-mannose + H2O (R00888, EC 4.2.1.47). Catalysed by GDPmannose 4,6-dehydratase: gmd (RSJ42_15245), gmd (RSJ42_15250).
- alpha-D-Glucose 6-phosphate => D-Glucose 1-phosphate. D-Glucose 1-phosphate <=> alpha-D-Glucose 6-phosphate (R00959, EC 5.4.2.2). Catalysed by phosphomannomutase / phosphoglucomutase: glmM.

Name of this pathway: Biosynthesis of nucleotide sugars - Methanosarcina hadiensis
KEGG pathway mhab01250
Class: Pathway map

[Modules complete in this genome]
- dTDP-L-Rha biosynthesis, Glc-1P => dTDP-L-Rha (M00793)
- UDP-GlcNAc biosynthesis, prokaryotes, Fru-6P => UDP-GlcNAc (M00909)
- GDP-Man biosynthesis, Fru-6P => GDP-Man (M01000)
